One subsystem of AGORA2 Staphylococcus aureus M0364, a genome-scale metabolic model of Staphylococcus aureus M0364, version 2.01: 6 reactions and 7 genes.

- Acetyl-CoA + L-glutamate -> N-acetyl-L-glutamate(2-) + Coenzyme A + proton in the cytosol. N-acetylglutamate synthase (EC 2.3.1.1), encoded by 1157026.3.136_19_1.peg or 1157026.3.136_19_1.peg. MetaNetX MNXR30582.
- N(2)-acetyl-L-ornithine + Water <-> Acetate + Ornithine in the cytosol. Acetylornithine deacetylase, reversible (EC 3.5.1.14, 3.5.1.16), encoded by 1157026.3.138.peg or 1157026.3.859_8.peg. MetaNetX MNXR30607.
- Carbamoyl phosphate + Ornithine <-> L-citrulline + proton + hydrogenphosphate in the cytosol. ornithine carbamoyltransferase (EC 2.1.3.3), encoded by 1157026.3.1070_21.peg or 1157026.3.2556_21.peg. MetaNetX MNXR51003.
- 2-acetamido-5-oxopentanoate + Nicotinamide adenine dinucleotide phosphate + hydrogenphosphate <-> N-acetyl-L-gamma-glutamyl phosphate(3-) + proton + Nicotinamide adenine dinucleotide phosphate - reduced in the cytosol. N-acetyl-g-glutamyl-phosphate reductase (EC 1.2.1.38), encoded by 1157026.3.135.peg. MetaNetX MNXR571.
- L-arginine + Water -> Ornithine + Urea in the cytosol. Arginase (EC 3.5.3.1), encoded by SYU_RS14545. Rhea 20572; KEGG R00551; MetaNetX MNXR95945.
- S-Adenosylmethioninamine + Putrescine -> 5-Methylthioadenosine + proton + Spermidine in the cytosol. Spermidine Synthase (EC 2.5.1.16), no gene assigned. KEGG R01920; MetaNetX MNXR95860.

Subsystem: Urea cycle